trehalose degradation III in an organism or community that the file does not name
Subsystem of GCA_001077535.2 (dienerlab/2026_strain_course), a genome-scale metabolic model of an organism or community that the file does not name. It holds 4 reactions and 3 genes.

1. trehalose 6-phosphate:phosphate b-D-glucosyltransferase (rxn04020_c0), EC 2.4.1.216
   Phosphate + Trehalose 6-phosphate -> D-glucose-6-phosphate + beta-D-Glucose 1-phosphate  (cytosol)
   Genes: CP011968_1_3046

2. beta-D-Glucose 1-phosphate 1,6-phosphomutase (rxn01967_c0), EC 5.4.2.6
   beta-D-Glucose 1-phosphate <-> beta-D-Glucose 6-phosphate  (cytosol)
   Genes: CP011968_1_2134 or CP011968_1_3045

3. trehalose 6-phosphate:phosphate b-D-glucosyltransferase (rxn15550_c0), EC 2.4.1.216
   Phosphate + Trehalose 6-phosphate -> beta-D-Glucose 1-phosphate + 6-O-phosphonato-alpha-D-glucopyranose  (cytosol)
   Genes: CP011968_1_3046

4. trehalose 6-phosphate:phosphate beta-D-glucosyltransferase (rxn15551_c0), EC 2.4.1.216
   Phosphate + Trehalose 6-phosphate -> beta-D-Glucose 1-phosphate + beta-D-Glucose 6-phosphate  (cytosol)
   Genes: CP011968_1_3046

Genes: CP011968_1_2134, CP011968_1_3045, CP011968_1_3046